Pentose phosphate pathway in Campylobacter jejuni subsp. doylei (strain ATCC BAA-1458 / RM4099 / 269.97)
Subsystem of Path2Models BMID000000141458, a genome-scale metabolic model of Campylobacter jejuni subsp. doylei (strain ATCC BAA-1458 / RM4099 / 269.97). It holds 17 reactions and 15 genes.
The model assigns no subsystems; reactions are grouped by the KEGG pathway of their KEGG reaction, so a group may be only a fragment of its pathway. Arrows are two-way because the pipeline did not curate directions.

1. D-fructose-1,6-bisphosphate D-glyceraldehyde-3-phosphate-lyase (glycerone-phosphate-forming) (MNXR2184_i), EC 4.1.2.13
   D-fructofuranose 1,6-bisphosphate(4-) ⇌ D-glyceraldehyde 3-phosphate + glycerone phosphate  (intracellular)
   Genes: JJD26997_1072

2. 2-dehydro-3-deoxy-D-gluconate-6-phosphate D-glyceraldehyde-3-phosphate-lyase (MNXR1488_i), EC 4.1.2.-, 4.1.2.14
   pyruvate + D-glyceraldehyde 3-phosphate ⇌ 2-dehydro-3-deoxy-6-phosphonato-D-gluconate(3-)  (intracellular)
   Genes: JJD26997_1272

3. 6-Phospho-D-gluconate hydro-lyase(2-dehydro-3-deoxy-6-phospho-D-gluconate-forming) (MNXR1874_i), EC 4.2.1.12
   H2O + 2-dehydro-3-deoxy-6-phosphonato-D-gluconate(3-) ⇌ 6-phosphonatooxy-D-gluconate  (intracellular)
   Genes: JJD26997_1271

4. 6-Phospho-D-glucono-1,5-lactone lactonohydrolase (MNXR4190_i), EC 3.1.1.31
   H2O + 6-O-phosphono-D-glucono-1,5-lactone ⇌ H(+) + 6-phosphonatooxy-D-gluconate  (intracellular)
   Genes: JJD26997_1269

5. Sedoheptulose-7-phosphate:D-glyceraldehyde-3-phosphate glycolaldehyde transferase (MNXR56324_i), EC 2.2.1.1
   sedoheptulose 7-phosphate(2-) + D-glyceraldehyde 3-phosphate ⇌ D-xylulose 5-phosphate(2-) + D-ribose 5-phosphate  (intracellular)
   Genes: JJD26997_0697 or JJD26997_2005

6. ATP:D-ribose-5-phosphate diphosphotransferase (MNXR55861_i), EC 2.7.6.1
   H(+) + AMP + 5-phosphoribosyl diphosphate ⇌ ATP + D-ribose 5-phosphate  (intracellular)
   Genes: JJD26997_0896

7. D-ribose-5-phosphate aldose-ketose-isomerase (MNXR55894_i), EC 5.3.1.20, 5.3.1.6
   D-ribulose 5-phosphate(2-) ⇌ D-ribose 5-phosphate  (intracellular)
   Genes: JJD26997_0889

8. D-Ribose 1,5-phosphomutase (MNXR55844_i), EC 5.4.2.2, 5.4.2.7
   alpha-D-ribose 1-phosphate(2-) ⇌ D-ribose 5-phosphate  (intracellular)
   Genes: JJD26997_1740

9. D-Ribulose-5-phosphate 3-epimerase (MNXR4653_i), EC 5.1.3.1
   D-xylulose 5-phosphate(2-) ⇌ D-ribulose 5-phosphate(2-)  (intracellular)
   Genes: JJD26997_1488

10. D-Fructose 6-phosphate:D-glyceraldehyde-3-phosphate glycolaldehyde transferase (MNXR35646_i), EC 2.2.1.1
   D-xylulose 5-phosphate(2-) + D-erythrose 4-phosphate(2-) ⇌ D-glyceraldehyde 3-phosphate + beta-D-fructofuranose 6-phosphate(2-)  (intracellular)
   Genes: JJD26997_0697 or JJD26997_2005

11. sedoheptulose-7-phosphate:D-glyceraldehyde-3-phosphate glyceronetransferase (MNXR35645_i), EC 2.2.1.2
   D-erythrose 4-phosphate(2-) + beta-D-fructofuranose 6-phosphate(2-) ⇌ sedoheptulose 7-phosphate(2-) + D-glyceraldehyde 3-phosphate  (intracellular)
   Genes: JJD26997_1690

12. D-Fructose-1,6-bisphosphate 1-phosphohydrolase (MNXR39683_i), EC 3.1.3.11
   H2O + D-fructofuranose 1,6-bisphosphate(4-) ⇌ beta-D-fructofuranose 6-phosphate(2-) + phosphate  (intracellular)
   Genes: JJD26997_0990

13. alpha-D-Glucose 6-phosphate ketol-isomerase (MNXR35757_i), EC 5.3.1.9
   beta-D-fructofuranose 6-phosphate(2-) ⇌ alpha-D-glucose 6-phosphate(2-)  (intracellular)
   Genes: JJD26997_1267 or JJD26997_1887

14. alpha-D-Glucose 6-phosphate ketol-isomerase (MNXR6501_i), EC 5.1.3.15, 5.3.1.9
   alpha-D-glucose 6-phosphate(2-) ⇌ beta-D-glucose 6-phosphate(2-)  (intracellular)
   Genes: JJD26997_1267 or JJD26997_1887

15. D-glucose-6-phosphate:NADP+ 1-oxidoreductase (MNXR2456_i), EC 1.1.1.49
   H(+) + 6-O-phosphono-D-glucono-1,5-lactone + NADPH ⇌ NADP(+) + beta-D-glucose 6-phosphate(2-)  (intracellular)
   Genes: JJD26997_1270

16. ATP:D-fructose-6-phosphate 1-phosphotransferase (MNXR39694_i), EC 2.7.1.11
   H(+) + D-fructofuranose 1,6-bisphosphate(4-) + ADP ⇌ ATP + beta-D-fructofuranose 6-phosphate(2-)  (intracellular)
   Genes: JJD26997_0990

17. ADP:D-fructose-6-phosphate 1-phosphotransferase (MNXR39702_i), EC 2.7.1.146
   H(+) + AMP + D-fructofuranose 1,6-bisphosphate(4-) ⇌ ADP + beta-D-fructofuranose 6-phosphate(2-)  (intracellular)
   Genes: JJD26997_0990

Genes: JJD26997_1072, JJD26997_0990, JJD26997_1267, JJD26997_1887, JJD26997_1272, JJD26997_0896, JJD26997_0697, JJD26997_2005, JJD26997_0889, JJD26997_1488, JJD26997_1269, JJD26997_1270, JJD26997_1271, JJD26997_1690, JJD26997_1740